One subsystem of L_helveticus_CNRZ32 (BioSystemsUM/lab_models), a genome-scale metabolic model of an organism or community that the file does not name: 5 reactions and 1 gene.
The model file names no subsystems; reactions are grouped by the subsystem or pathway that their identifiers have in BiGG, VMH, KEGG or MetaCyc, so a group may be only a fragment of its pathway.

- H2O + Cis Octadec 2 enoyl acyl carrier protein => Acyl carrier Protein + Octadecanoate (n-C18:0) in the cytoplasm. Octadecanoyl-[acyl-carrier protein] + H2O => Acyl-carrier protein + Octadecanoic acid, encoded by LHE_RS21445.
- Hexadecenoyl-[acyl-carrier protein] + H2O => Acyl carrier Protein + Hexadecenoic acid in the cytoplasm. Hexadecenoyl-[acyl-carrier protein] + H2O => Acyl-carrier protein + (9Z)-Hexadecenoic acid, encoded by LHE_RS21445.
- H2O + Tetradecanoyl acyl carrier protein => Acyl carrier Protein + Tetradecanoic acid in the cytoplasm. Tetradecanoyl-[acp] + H2O => Acyl-carrier protein + Tetradecanoic acid, encoded by LHE_RS21445.
- Oleoyl-[acyl-carrier protein] + H2O => Acyl carrier Protein + Octadecenoate (n-C18:1) in the cytoplasm. Oleoyl-[acyl-carrier protein] + H2O => Acyl-carrier protein + (9Z)-Octadecenoic acid, encoded by LHE_RS21445.
- H2O + Hexadecanoyl acyl carrier protein => Acyl carrier Protein + Hexadecanoate (n-C16:0) in the cytoplasm. Hexadecanoyl-[acp] + H2O => Acyl-carrier protein + Hexadecanoic acid, encoded by LHE_RS21445 or LHE_RS21445.

Subsystem: Fatty acid biosynthesis